Phospholipid Biosynthesis CL(10:0/18:1(9Z)/10:0/18:1(9Z)) (SMP0647008)

Organism: Bacteroides sp. 1_1_14
Category: Metabolite Pathway / Metabolic
Propagated by homology from SMP0001771

Description:
Phospholipids are membrane components in E. coli. The major phospholipids of E. coli are phosphatidylethanolamine, phosphatidylglycerol, and cardiolipin. All phospholipids contain sn-glycerol-3-phosphate esterified with fatty acids at the sn-1 and sn-2 positions. The reaction starts from a glycerone phosphate (dihydroxyacetone phosphate) produced in glycolysis. The glycerone phosphate is transformed into an sn-glycerol 3-phosphate (glycerol 3 phosphate) by NADPH-driven glycerol-3-phosphate dehydrogenase. sn-Glycerol 3-phosphate is transformed to a 1-acyl-sn-glycerol 3-phosphate (lysophosphatidic acid). This can be achieved by an sn-glycerol-3-phosphate acyltransferase that interacts either with a long-chain acyl-CoA or with an acyl-[acp]. The 1-acyl-sn-glycerol 3-phosphate is transformed into a 1,2-diacyl-sn-glycerol 3-phosphate (phosphatidic acid) through a 1-acylglycerol-3-phosphate O-acyltransferase. This compound is then converted into a CPD-diacylglycerol through a CTP phosphatidate cytididyltransferase. CPD-diacylglycerol can be transformed either into an L-1-phosphatidylserine or an L-1-phosphatidylglycerol-phosphate through a phosphatidylserine synthase or a phosphatidylglycerophosphate synthase, respectively. The L-1-phosphatidylserine transforms into L-1-phosphatidylethanolamine through a phosphatidylserine decarboxylase. On the other hand, L-1-phosphatidylglycerol-phosphate gets transformed into an L-1-phosphatidyl-glycerol through a phosphatidylglycerophosphatase. These 2 products combine to produce a cardiolipin and an ethanolamine. The L-1 phosphatidyl-glycerol can also interact with cardiolipin synthase resulting in a glycerol and a cardiolipin.